ROS detoxification in Salmonella enterica subsp enterica serovar Enteritidis str PT23
Subsystem of AGORA2 Salmonella enterica subsp enterica serovar Enteritidis str PT23, a genome-scale metabolic model of Salmonella enterica subsp enterica serovar Enteritidis str PT23, version 2.01. It holds 3 reactions and 10 genes.

reaction | equation | compartment | EC | gene rule | PMID
Superoxide Dismutase | 2 H+ + 2 superoxide -> Hydrogen peroxide + O2 | cytosol | 1.15.1.1 | SEE23_RS44685 or (SEE23_RS28195 or WP_000007299.1) or (SEE23_RS28150 or SEE23_RS42595) | -
hydrogen peroxide reductase (thioredoxin) | Hydrogen peroxide + Reduced thioredoxin -> 2 H2O + Oxidized thioredoxin | cytosol | 1.11.1.7 | SEE23_RS32645 | -
Hydrogen-Peroxide:Hydrogen-Peroxide Oxidoreductase Ec:1.11.1.6 | 2 Hydrogen peroxide -> 2 H2O + O2 | cytosol | 1.11.1.6 | (WP_000019109.1 or SEE23_RS44950 or SEE23_RS38415 or WP_000488349.1) or (SEE23_RS44950 or SEE23_RS38415 or WP_000488349.1 or WP_000019109.1) | -